A KEGG organism pathway
Organism: Clostridium botulinum F 230613 (Prokaryotes > Bacteria > Clostridia > Clostridium)
The steps and any description are KEGG's general ones. This genome's genes are matched to them by orthology.

## Reaction sequence 1 (genes listed for only part of it)
1) L-Aspartate => 4-Phospho-L-aspartate. ATP + L-Aspartate <=> ADP + 4-Phospho-L-aspartate (R00480, EC 2.7.2.4). Catalysed by aspartate kinase: CBF_1699, dapG (CBF_2455), lysC (CBF_3492).
2) 4-Phospho-L-aspartate => L-Aspartate 4-semialdehyde. L-Aspartate 4-semialdehyde + Orthophosphate + NADP+ <=> 4-Phospho-L-aspartate + NADPH + H+ (R02291, EC 1.2.1.11). Catalysed by aspartate-semialdehyde dehydrogenase: CBF_3205.
3) L-Aspartate 4-semialdehyde => (2S,4S)-4-Hydroxy-2,3,4,5-tetrahydrodipicolinate. L-Aspartate 4-semialdehyde + Pyruvate <=> (2S,4S)-4-Hydroxy-2,3,4,5-tetrahydrodipicolinate + H2O (R10147, EC 4.3.3.7). Catalysed by 4-hydroxy-tetrahydrodipicolinate synthase: dapA (CBF_3206).
4) (2S,4S)-4-Hydroxy-2,3,4,5-tetrahydrodipicolinate => 2,3,4,5-Tetrahydrodipicolinate. 2,3,4,5-Tetrahydrodipicolinate + NAD+ + H2O <=> (2S,4S)-4-Hydroxy-2,3,4,5-tetrahydrodipicolinate + NADH + H+ (R04198, EC 1.17.1.8). Catalysed by 4-hydroxy-tetrahydrodipicolinate reductase: dapB_1 (CBF_0848), dapB_2 (CBF_3207). Alternatively: 2,3,4,5-Tetrahydrodipicolinate + NADP+ + H2O <=> (2S,4S)-4-Hydroxy-2,3,4,5-tetrahydrodipicolinate + NADPH + H+ (R04199, EC 1.17.1.8). Catalysed by 4-hydroxy-tetrahydrodipicolinate reductase: dapB_1, dapB_2.
5) 2,3,4,5-Tetrahydrodipicolinate => N-Succinyl-2-L-amino-6-oxoheptanedioate. Succinyl-CoA + 2,3,4,5-Tetrahydrodipicolinate + H2O <=> CoA + N-Succinyl-2-L-amino-6-oxoheptanedioate (R04365, EC 2.3.1.117). Catalysed by 2,3,4,5-tetrahydropyridine-2,6-dicarboxylate N-succinyltransferase: CBF_3209.
6) N-Succinyl-2-L-amino-6-oxoheptanedioate <=> N-Succinyl-LL-2,6-diaminoheptanedioate. Reaction R04475. No gene is listed for this step.
7) N-Succinyl-LL-2,6-diaminoheptanedioate => LL-2,6-Diaminoheptanedioate. N-Succinyl-LL-2,6-diaminoheptanedioate + H2O <=> Succinate + LL-2,6-Diaminoheptanedioate (R02734, EC 3.5.1.18). Catalysed by succinyl-diaminopimelate desuccinylase: CBF_3498.
8) LL-2,6-Diaminoheptanedioate <=> meso-2,6-Diaminoheptanedioate (R02735, EC 5.1.1.7). Catalysed by diaminopimelate epimerase: dapF (CBF_1959).
9) meso-2,6-Diaminoheptanedioate => L-Lysine. meso-2,6-Diaminoheptanedioate <=> L-Lysine + CO2 (R00451, EC 4.1.1.20). Catalysed by diaminopimelate decarboxylase: CBF_3491.

## Further reactions
* 2-Oxoadipate <=> L-2-Aminoadipate. L-2-Aminoadipate + 2-Oxoglutarate <=> 2-Oxoadipate + L-Glutamate (R01939, EC 2.6.1.39). Catalysed by 2-aminoadipate transaminase: CBF_1776.
* meso-2,6-Diaminoheptanedioate => UDP-N-acetylmuramoyl-L-alanyl-gamma-D-glutamyl-meso-2,6-diaminopimelate. ATP + UDP-N-acetylmuramoyl-L-alanyl-D-glutamate + meso-2,6-Diaminoheptanedioate <=> ADP + Orthophosphate + UDP-N-acetylmuramoyl-L-alanyl-gamma-D-glutamyl-meso-2,6-diaminopimelate (R02788, EC 6.3.2.13). Catalysed by UDP-N-acetylmuramoyl-L-alanyl-D-glutamate--2,6-diaminopimelate ligase: murE (CBF_1520).
* UDP-N-acetylmuramoyl-L-alanyl-gamma-D-glutamyl-meso-2,6-diaminopimelate => UDP-N-acetylmuramoyl-L-alanyl-D-glutamyl-6-carboxy-L-lysyl-D-alanyl-D-alanine. ATP + UDP-N-acetylmuramoyl-L-alanyl-gamma-D-glutamyl-meso-2,6-diaminopimelate + D-Alanyl-D-alanine <=> ADP + Orthophosphate + UDP-N-acetylmuramoyl-L-alanyl-D-glutamyl-6-carboxy-L-lysyl-D-alanyl-D-alanine (R04617, EC 6.3.2.10). Catalysed by UDP-N-acetylmuramoyl-tripeptide--D-alanyl-D-alanine ligase: murF (CBF_1521).
* L-Homoserine <=> L-Aspartate 4-semialdehyde. L-Homoserine + NAD+ <=> L-Aspartate 4-semialdehyde + NADH + H+ (R01773, EC 1.1.1.3). Catalysed by homoserine dehydrogenase: hom-1 (CBF_1700), CBF_1920.
* L-Homoserine <=> L-Aspartate 4-semialdehyde. L-Homoserine + NADP+ <=> L-Aspartate 4-semialdehyde + NADPH + H+ (R01775, EC 1.1.1.3). Catalysed by homoserine dehydrogenase: hom-1, CBF_1920.

The pathway described above: Lysine biosynthesis - Clostridium botulinum F 230613
KEGG pathway cbm00300
Class: Metabolism > Amino acid metabolism
